One subsystem of AGORA2 Streptococcus anginosus CCUG 39159, a genome-scale metabolic model of Streptococcus anginosus CCUG 39159, version 2.01: 66 reactions and 44 genes.

- AMP + ATP <-> 2 ADP in the cytosol. Adenylate Kinase (EC 2.7.4.3), encoded by 1095729.3.598_17.peg.
- AMP + GTP <-> ADP + GDP in the cytosol. Adentylate Kinase (GTP) (EC 2.7.4.10, 2.7.4.4), encoded by 1095729.3.598_17.peg.
- ATP -> 3,5-cyclic AMP(1-) + Diphosphate in the cytosol. Adenylate Cyclase (EC 4.6.1.1), encoded by (HMPREF1043_RS00220 or WP_003033316.1) or (HMPREF1043_RS00220 or WP_003033316.1).
- ADPribose + H2O -> AMP + 2 H+ + alpha-D-Ribose 5-phosphate in the cytosol. ADPribose Diphosphatase (EC 3.6.1.13), encoded by HMPREF1043_RS01960 or WP_003034235.1.
- H2O + adenosine 3,5-bismonophosphate(4-) -> AMP + phosphate in the cytosol. 3, 5-Bisphosphate Nucleotidase (EC 3.1.3.7, 3.1.3.97), no gene assigned.
- ATP + Cytidine -> ADP + CMP + H+ in the cytosol. ATPcytidine 5-Phosphotransferase (EC 2.7.1.213, 2.7.1.48), encoded by HMPREF1043_RS03515 or WP_003035036.1.
- Cytidine + GTP -> CMP + GDP + H+ in the cytosol. cytidine kinase (GTP) (EC 2.7.1.213, 2.7.1.48), encoded by HMPREF1043_RS03515 or WP_003035036.1.
- ATP + CMP <-> ADP + CDP in the cytosol. Cytidylate Kinase (CMP) (EC 2.7.4.14, 2.7.4.25), encoded by WP_003035090.1 or HMPREF1043_RS03555.
- AMP + CTP <-> ADP + CDP in the cytosol. adenylate kinase (CTP), encoded by 1095729.3.598_17.peg.
- ATP + CDP <-> ADP + CTP in the cytosol. Nucleoside-Diphosphate Kinase (ATP:CDP) (EC 2.7.4.6), encoded by HMPREF1043_RS04970 or WP_003035659.1.
- CTP + Reduced thioredoxin -> dCTP + H2O + Oxidized thioredoxin in the cytosol. ribonucleoside-triphosphate reductase (CTP) (EC 1.17.4.2), encoded by HMPREF1043_RS10235.
- AMP + dCTP <-> ADP + dCDP in the cytosol. adenylate kinase (dCTP), encoded by 1095729.3.598_17.peg.
- ATP + dCMP <-> ADP + dCDP in the cytosol. Cytidylate Kinase (dCMP) (EC 2.7.4.13, 2.7.4.14, 2.7.4.25), encoded by HMPREF1043_RS03555 or WP_003035090.1.
- ATP + dCDP <-> ADP + dCTP in the cytosol. Nucleoside-Diphosphate Kinase (ATP:dCDP) (EC 2.7.4.6), encoded by HMPREF1043_RS04970 or WP_003035659.1.
- CDP + Reduced thioredoxin -> dCDP + H2O + Oxidized thioredoxin in the cytosol. Ribonucleoside-Diphosphate Reductase (CDP) (EC 1.17.4.1), encoded by HMPREF1043_RS05575 and HMPREF1043_RS05580 and HMPREF1043_RS10425.
- ATP + Deoxyuridine -> ADP + dUMP + H+ in the cytosol. Deoxyuridine Kinase (ATP:Deoxyuridine) (EC 2.7.1.145, 2.7.1.21), encoded by HMPREF1043_RS02495 or WP_025271766.1.
- dUMP + 5,10-Methylenetetrahydrofolate -> 7,8-Dihydrofolate + dTMP in the cytosol. Thymidylate Synthase (EC 2.1.1.45), encoded by 1095729.3.655_20.peg.
- ATP + dTMP -> ADP + dTDP in the cytosol. DTMP Kinase (EC 2.7.4.12, 2.7.4.13, 2.7.4.9), encoded by HMPREF1043_RS02130 or WP_003034335.1.
- AMP + dTTP <-> ADP + dTDP in the cytosol. adenylate kinase (dTTP), encoded by 1095729.3.598_17.peg.
- ATP + dTDP <-> ADP + dTTP in the cytosol. Nucleoside-Diphosphate Kinase (ATP:dTDP) (EC 2.7.4.6), encoded by HMPREF1043_RS04970 or WP_003035659.1.
- ATP + dUMP <-> ADP + dUDP in the cytosol. ATP:dUMP Phosphotransferase (EC 3.2.1.18), encoded by (WP_003036402.1 or HMPREF1043_RS06265) or WP_003034335.1.
- AMP + dUTP <-> ADP + dUDP in the cytosol. adenylate kinase (dUTP), encoded by 1095729.3.598_17.peg.
- ATP + dUDP <-> ADP + dUTP in the cytosol. Nucleoside-Diphosphate Kinase (ATP:dUDP) (EC 2.7.4.6), encoded by HMPREF1043_RS04970 or WP_003035659.1.
- Deoxyuridine + phosphate <-> 2-Deoxy-D-ribose 1-phosphate + uracil in the cytosol. Deoxyuridine Phosphorylase (EC 2.4.2.1, 2.4.2.2, 2.4.2.3, 2.4.2.4), encoded by (HMPREF1043_RS05915 or HMPREF1043_RS07785 or HMPREF1043_RS05910) or (WP_003036791.1 or HMPREF1043_RS07005) or (WP_003036038.1 or WP_003036198.1).
- H2O + Inosine -> Hypoxanthine + D-ribose in the cytosol. Inosine hydrolase (EC 3.2.2.8), encoded by WP_003033391.1.
- ATP + GDP <-> ADP + GTP in the cytosol. Nucleoside-Diphosphate Kinase (ATP:GDP) (EC 2.7.4.6), encoded by HMPREF1043_RS04970 or WP_003035659.1.
- ATP + dIDP <-> ADP + dITP(4-) in the cytosol. Nucleoside-Diphosphate Kinase (ATP:DIDP) (EC 2.7.4.6), encoded by WP_003035659.1.
- ATP + UDP <-> ADP + UTP in the cytosol. Nucleoside-Diphosphate Kinase (ATP:UDP) (EC 2.7.4.6), encoded by 1095729.3.995_16.peg.
- ATP + Ammonium + UTP -> ADP + CTP + 2 H+ + phosphate in the cytosol. CTP Synthase (NH3) (EC 6.3.4.2), encoded by HMPREF1043_RS04660.
- Cytidine + UTP -> CMP + H+ + UDP in the cytosol. UTPcytidine 5-phosphotransferase (EC 2.7.1.48), encoded by HMPREF1043_RS03515 or WP_003035036.1.
- Reduced thioredoxin + UTP -> dUTP + H2O + Oxidized thioredoxin in the cytosol. ribonucleoside-triphosphate reductase (UTP) (EC 1.17.4.2), encoded by HMPREF1043_RS10235.
- AMP + UTP <-> ADP + UDP in the cytosol. Uridine triphosphate:AMP phosphotransferase (EC 2.7.4.10), encoded by 1095729.3.598_17.peg.
- ATP + Nucleoside phosphate <-> ADP + Nucleoside diphosphate in the cytosol. ATP:nucleoside-phosphate phosphotransferase, encoded by WP_003036402.1 or HMPREF1043_RS06265.
- AMP + H2O -> Adenosine + phosphate in the cytosol. 5-Nucleotidase (AMP) (EC 3.1.3.5), encoded by HMPREF1043_RS06865.
- Adenosine + ATP -> ADP + AMP + H+ in the cytosol. Adenosine Kinase (EC 2.7.1.20, 2.7.1.74), encoded by WP_003033400.1 or HMPREF1043_RS00340.
- Adenosine + phosphate <-> Adenine + alpha-D-Ribose 1-phosphate in the cytosol. Purine-Nucleoside Phosphorylase (Adenosine) (EC 2.4.2.1), encoded by (HMPREF1043_RS05910 or HMPREF1043_RS05915 or HMPREF1043_RS07785) or (WP_003036038.1 or WP_003036198.1).
- phosphate + xanthosine <-> alpha-D-Ribose 1-phosphate + Xanthine in the cytosol. Purine-Nucleoside Phosphorylase (Xanthosine) (EC 2.4.2.-, 2.4.2.1), encoded by (HMPREF1043_RS07785 or HMPREF1043_RS05915 or HMPREF1043_RS05910) or (WP_003036198.1 or WP_003036038.1).
- ADP + Reduced thioredoxin -> dADP + H2O + Oxidized thioredoxin in the cytosol. Ribonucleoside-Diphosphate Reductase (ADP) (EC 1.17.4.1), encoded by HMPREF1043_RS05580 and HMPREF1043_RS10425 and HMPREF1043_RS05575.
- AMP + dATP <-> ADP + dADP in the cytosol. adenylate kinase (dATP), encoded by 1095729.3.598_17.peg.
- dATP + GMP <-> dADP + GDP in the cytosol. guanylate kinase (GMPdATP) (EC 2.7.4.8), encoded by WP_003036402.1 or HMPREF1043_RS06265.
- ATP + dADP <-> ADP + dATP in the cytosol. Nucleoside-Diphosphate Kinase (ATP:dADP) (EC 2.7.4.6), encoded by HMPREF1043_RS04970 or WP_003035659.1.
- ATP + dAMP(2-) <-> ADP + dADP in the cytosol. ATP:AMP Phosphotransferase Ec:2.7.4.11, encoded by WP_003034799.1 or HMPREF1043_RS03065.
- GDP + Reduced thioredoxin -> dGDP + H2O + Oxidized thioredoxin in the cytosol. Ribonucleoside-Diphosphate Reductase (GDP) (EC 1.17.4.1), encoded by HMPREF1043_RS10425 and HMPREF1043_RS05580 and HMPREF1043_RS05575.
- AMP + dGTP <-> ADP + dGDP in the cytosol. adenylate kinase (dGTP), encoded by 1095729.3.598_17.peg.
- ATP + dGMP <-> ADP + dGDP in the cytosol. Deoxyguanylate Kinase (dGMP:ATP) (EC 2.7.4.12, 2.7.4.13, 2.7.4.8), encoded by (WP_003036402.1 or HMPREF1043_RS06265) or (HMPREF1043_RS06265 or WP_003036402.1).
- ATP + dGDP <-> ADP + dGTP in the cytosol. Nucleoside-Diphosphate Kinase (ATP:dGDP) (EC 2.7.4.6), encoded by HMPREF1043_RS04970 or WP_003035659.1.
- dGTP + H2O -> Deoxyguanosine + triphosphate(5-) in the cytosol. Nucleoside triphosphate tripolyhydrolase (EC 3.1.5.1), encoded by HMPREF1043_RS08570.
- ATP + Deoxyguanosine -> ADP + dGMP + H+ in the cytosol. ATP:Deoxyguanosine 5-Phosphotransferase (EC 2.7.1.113), encoded by ((HMPREF1043_RS08865 or WP_003037604.1) and HMPREF1043_RS08865) or HMPREF1043_RS08865.
- dGMP + H2O -> Deoxyguanosine + phosphate in the cytosol. 5-Nucleotidase (dGMP) (EC 3.1.3.5, 3.1.3.89), encoded by HMPREF1043_RS06865.
- AMP + triphosphate(5-) <-> ADP + Diphosphate in the cytosol. adenylate kinase (Inorganic triphosphate) (EC 2.7.4.3), encoded by WP_003034799.1 or HMPREF1043_RS03065.
- Reduced thioredoxin + UDP -> dUDP + H2O + Oxidized thioredoxin in the cytosol. Ribonucleoside-Diphosphate Reductase (UDP) (EC 1.17.4.1), encoded by HMPREF1043_RS05580 and HMPREF1043_RS10425 and HMPREF1043_RS05575.
- ATP + Reduced thioredoxin -> dATP + H2O + Oxidized thioredoxin in the cytosol. ribonucleoside-triphosphate reductase (ATP) (EC 1.17.4.2), encoded by HMPREF1043_RS10235.
- GTP + Reduced thioredoxin -> dGTP + H2O + Oxidized thioredoxin in the cytosol. ribonucleoside-triphosphate reductase (GTP) (EC 1.17.4.2), encoded by HMPREF1043_RS10235.
- ATP + Thymidine -> ADP + dTMP + H+ in the cytosol. Thymidine Kinase (ATP:Thymidine) (EC 2.7.1.145, 2.7.1.21), encoded by WP_025271766.1 or HMPREF1043_RS02495.
- ATP + UMP <-> ADP + UDP in the cytosol. UMP Kinase (EC 2.7.4.14, 2.7.4.22, 2.7.4.4), encoded by (HMPREF1043_RS03065 or WP_003034799.1) or (HMPREF1043_RS06265 or WP_003036402.1).
- L-aspartate + GTP + IMP -> N6-(1,2-Dicarboxyethyl)-AMP + GDP + 2 H+ + phosphate in the cytosol. Adenylosuccinate Synthase (EC 6.3.4.4), encoded by 1095729.3.1344.peg.
- Cytidine + ITP(3-) -> CMP + H+ + IDP(3-) in the cytosol. ITPcytidine 5-phosphotransferase (EC 2.7.4.14), encoded by WP_003035090.1 or HMPREF1043_RS03555.
- ATP + IDP(3-) <-> ADP + ITP(3-) in the cytosol. Nucleoside-Diphosphate Kinase (ATP:IDP) (EC 2.7.4.6), encoded by HMPREF1043_RS04970 or WP_003035659.1.
- ATP + 2-deoxyadenosine -> ADP + dAMP(2-) + H+ in the cytosol. Deoxyadenosine Kinase (EC 2.7.1.145, 2.7.1.74, 2.7.1.76), encoded by HMPREF1043_RS08865 and (HMPREF1043_RS08865 or WP_003037604.1).
- dAMP(2-) + H2O -> 2-deoxyadenosine + phosphate in the cytosol. 5-Nucleotidase (dAMP) (EC 3.1.3.5, 3.1.3.89), encoded by HMPREF1043_RS06865.
- ATP + GMP <-> ADP + GDP in the cytosol. Guanylate Kinase (GMP:ATP) (EC 2.7.4.8), encoded by (WP_003036402.1 or HMPREF1043_RS06265) or (HMPREF1043_RS06265 or WP_003036402.1).
- GMP + 2 H+ + NADPH -> IMP + NADP+ + Ammonium in the cytosol. GMP Reductase (EC 1.7.1.7), encoded by 1095729.3.484.peg.
- H2O + IMP + NAD+ -> H+ + NADH + Xanthosine 5-phosphate in the cytosol. IMP Dehydrogenase (EC 1.1.1.205), encoded by 1095729.3.512_19.peg.
- ATP + L-glutamine + H2O + Xanthosine 5-phosphate -> AMP + L-glutamate + GMP + 2 H+ + Diphosphate in the cytosol. GMP Synthase (EC 6.3.5.2), encoded by 1095729.3.2012_17.peg.
- GMP + H2O -> Guanosine + phosphate in the cytosol. 5-Nucleotidase (GMP) (EC 3.1.3.5), encoded by HMPREF1043_RS06865.
- H2O + Xanthosine 5-phosphate -> phosphate + xanthosine in the cytosol. 5-Nucleotidase (XMP) (EC 3.1.3.5), encoded by HMPREF1043_RS06865.

Subsystem: Nucleotide interconversion